One subsystem of PC (cumbof/muODE), a genome-scale metabolic model of an organism or community that the file does not name: 27 reactions and 4 genes.

reaction | equation | compartment | EC | gene rule | PMID
(S)-Malate:oxygen oxidoreductase | L-Malate + O2 -> Oxaloacetate + H2O2 | cytosol | 1.1.5.4 | - | -
acetyl-CoA:oxaloacetate C-acetyltransferase (thioester-hydrolysing) | H2O + Acetyl-CoA + Oxaloacetate -> H+ + CoA + Citrate | cytosol | 2.3.3.3, 2.3.3.16, 2.3.3.1 | - | -
citrate hydroxymutase | Citrate <-> Isocitrate | cytosol | 4.2.1.3 | CP102288_1_1396 | -
Isocitrate:NADP+ oxidoreductase (decarboxylating) | NADP + Isocitrate -> CO2 + NADPH + 2-Oxoglutarate | cytosol | 1.1.1.42 | CP102288_1_2095 | -
Isocitrate:NADP+ oxidoreductase (decarboxylating) | NADP + Isocitrate <-> H+ + NADPH + Oxalosuccinate | cytosol | 1.1.1.42 | CP102288_1_2095 | -
oxalosuccinate carboxy-lyase (2-oxoglutarate-forming) | H+ + Oxalosuccinate -> CO2 + 2-Oxoglutarate | cytosol | 1.1.1.42 | CP102288_1_2095 | -
Isocitrate:NADP+ oxidoreductase | NADP + D-threo-Isocitric acid <-> H+ + NADPH + Oxalosuccinate | cytosol | 1.1.1.42 | CP102288_1_2095 | -
Isocitrate:NADP+ oxidoreductase | NADP + D-erythro-Isocitric acid <-> H+ + NADPH + Oxalosuccinate | cytosol | 1.1.1.42 | CP102288_1_2095 | -
isocitrate hydro-lyase (cis-aconitate-forming) | Isocitrate <-> H2O + cis-Aconitate | cytosol | 4.2.1.3 | CP102288_1_1396 | -
citrate hydro-lyase (cis-aconitate-forming) | Citrate <-> H2O + cis-Aconitate | cytosol | 4.2.1.3 | CP102288_1_1396 | -
isocitrate hydro-lyase (cis-aconitate-forming) | D-threo-Isocitric acid <-> H2O + cis-Aconitate | cytosol | 4.2.1.3 | CP102288_1_1396 | -
isocitrate hydro-lyase (cis-aconitate-forming) | D-erythro-Isocitric acid <-> H2O + cis-Aconitate | cytosol | 4.2.1.3 | CP102288_1_1396 | -
citrate hydroxymutase | Citrate <-> D-threo-Isocitric acid | cytosol | 4.2.1.3 | CP102288_1_1396 | -
Isocitrate:NADP+ oxidoreductase (decarboxylating) | NADP + D-threo-Isocitric acid -> CO2 + NADPH + 2-Oxoglutarate | cytosol | 1.1.1.42 | CP102288_1_2095 | -
citrate hydroxymutase | Citrate <-> D-erythro-Isocitric acid | cytosol | 4.2.1.3 | CP102288_1_1396 | -
Isocitrate:NADP+ oxidoreductase (decarboxylating) | NADP + D-erythro-Isocitric acid -> CO2 + NADPH + 2-Oxoglutarate | cytosol | 1.1.1.42 | CP102288_1_2095 | -
(S)-malate hydro-lyase (fumarate-forming) | L-Malate <-> H2O + Fumarate | cytosol | 4.2.1.2 | CP102288_1_58 | -
fumarate reductase | Fumarate + Menaquinol 8 -> Succinate + Menaquinone 8 | cytosol | 1.3.5.1 | CP102288_1_1916 | -
fumarate reductase complex (i.e. FRD, involved in anaerobic respiration, repressed in aerobic respiration) | Succinate + Ubiquinone-8 -> Fumarate + Ubiquinol-8 | cytosol | 1.3.5.1 | CP102288_1_1916 | -
fumarate reductase | Fumarate + 2-Demethylmenaquinol 8 -> Succinate + 2-Demethylmenaquinone 8 | cytosol | 1.3.5.1 | CP102288_1_1916 | -
Succinic dehydrogenase | Succinate + Ubiquinone-6 -> Fumarate + Ubiquinol-6 | cytosol | 1.3.5.1 | CP102288_1_1916 | -
fumarate reductase | Fumarate + Menaquinol6 -> Succinate + Menaquinone6 | cytosol | 1.3.5.1 | CP102288_1_1916 | -
succinate dehydrogenase (menaquinol 7:0 proton) | Fumarate [cytosol] + mql7 [extracellular space] <-> Succinate [cytosol] + Menaquinone 7 [extracellular space] | several | 1.3.5.1 | CP102288_1_1916 | -
MDH4 | L-Malate + Menaquinone6 -> Oxaloacetate + Menaquinol6 | cytosol | 1.1.5.4 | - | -
succinate dehydrogenase (methylmenaquinol 7: 0proton) | Fumarate [cytosol] + methymenaquinol 7 [extracellular space] -> Succinate [cytosol] + methylmenaquinone 7 [extracellular space] | several | 1.3.5.1 | CP102288_1_1916 | -
Malate dehydrogenase (menaquinone 8 as acceptor) | L-Malate + Menaquinone 8 -> Oxaloacetate + Menaquinol 8 | cytosol | 1.1.5.4 | - | -
FAD-dependent malate dehydrogenase | L-Malate + Ubiquinone-8 -> Oxaloacetate + Ubiquinol-8 | cytosol | 1.1.5.4 | - | -

Genes: CP102288_1_2095, CP102288_1_58, CP102288_1_1396, CP102288_1_1916

Subsystem: TCA cycle I (prokaryotic)